Cardiolipin Biosynthesis CL(10:0/16:0/18:1(11Z)/22:1(9Z)) (PW005246)

Organism: Saccharomyces cerevisiae S288C
Source: YMDB

Proteins:
Probable 1-acyl-sn-glycerol-3-phosphate acyltransferase (SLC1, YDL052C, P33333); Glycerol-3-phosphate O-acyltransferase 1 (GPT1, YBL011W, P32784); Glycerol-3-phosphate O-acyltransferase 2 (GPT2, YKR067W, P36148); Lysophospholipid acyltransferase (ALE1, YOR175C, Q08548); CDP-diacylglycerol--glycerol-3-phosphate 3-phosphatidyltransferase (PGS1, YCL004W, P25578); Phosphatidate cytidylyltransferase (CDS1, YBR029C, P38221); Cardiolipin synthase (CRD1, YDL142C, Q07560); Lipase 5 (TGL5, YOR081C, Q12043); Lipase 4 (TGL4, YKR089C, P36165); Phosphatidylglycerophosphatase GEP4, mitochondrial (GEP4, YHR100C, P38812); Taz1p (N1NWI7); Cld1p (N1P9W4); Mitochondrial distribution and morphology protein 35 (MDM35, YKL053C-A, O60200); Mitochondrial distribution and morphology protein 10 (MDM10, YAL010C, P18409); Maintenance of mitochondrial morphology protein 1 (MMM1, YLL006W, P41800); Mitochondrial distribution and morphology protein 34 (MDM34, YGL219C, P53083); Phosphatidate cytidylyltransferase, mitochondrial (TAM41, YGR046W, P53230); Protein UPS1, mitochondrial (UPS1, YLR193C, Q05776); Lysophosphatidic acid:oleoyl-CoA acyltransferase 1 (LOA1, YPR139C, Q06508); Mitochondrial distribution and morphology protein 12 (MDM12, YOL009C, Q92328)

Metabolites:
Coenzyme A; Glycerol 3-phosphate; Pyrophosphate; LPA(16:0/0:0); Cytidine triphosphate; Palmityl-CoA; Dihydroxyacetone phosphate; Cytidine monophosphate; NADPH; NADP; hexadec-2-enoyl-CoA; palmitoyl-CoA; hydron; water; phosphate; PA(16:0/16:1(9Z)); CL(10:0/16:0/18:1(11Z)/22:1(9Z)); 1-MLCL(0:0/16:0/16:0/16:0); 2-MLCL(16:0/16:0/16:0/0:0); CDP-DG(10:0/16:0); CDP-DG(18:1(11Z)/22:1(9Z)); PA(10:0/16:0); PGP(16:0/16:0); PG(16:0/16:0); Glycerone phosphate

Reactions of these enzymes among the pathway's metabolites:
1. PA(10:0/16:0) + Hydrogen Ion + Cytidine triphosphate => Pyrophosphate + CDP-DG(10:0/16:0); enzyme: Phosphatidate cytidylyltransferase (CDS1), Phosphatidate cytidylyltransferase, mitochondrial (TAM41)
2. CDP-DG(10:0/16:0) + Glycerol 3-phosphate => PGP(16:0/16:0) + Hydrogen Ion + Cytidine monophosphate; enzyme: CDP-diacylglycerol--glycerol-3-phosphate 3-phosphatidyltransferase (PGS1)
3. PGP(16:0/16:0) + water => phosphate + PG(16:0/16:0); enzyme: Phosphatidylglycerophosphatase GEP4, mitochondrial (GEP4)
4. PG(16:0/16:0) + CDP-DG(18:1(11Z)/22:1(9Z)) => Cytidine monophosphate + Hydrogen Ion + CL(10:0/16:0/18:1(11Z)/22:1(9Z)); enzyme: Cardiolipin synthase (CRD1)
5. CL(10:0/16:0/18:1(11Z)/22:1(9Z)) => 1-MLCL(0:0/16:0/16:0/16:0); enzyme: Cld1p (N1P9W4)
6. 2-MLCL(16:0/16:0/16:0/0:0) => CL(10:0/16:0/18:1(11Z)/22:1(9Z)); enzyme: Taz1p (N1NWI7)